One subsystem of bin10.mdl (vicru93/Community-scale-metabolic-modelling-in-AD), a genome-scale metabolic model of an organism or community that the file does not name: 8 reactions and 20 genes.
The model file names no subsystems; reactions are grouped by the subsystem or pathway that their identifiers have in BiGG, VMH, KEGG or MetaCyc, so a group may be only a fragment of its pathway.

reaction | equation | compartment | EC | gene rule | PMID
potassium irreversible transport via proton symporter | H+ [extracellular space] + K+ [extracellular space] <-> H+ [cytosol] + K+ [cytosol] | several | 2.A.37.-.- | (bin10.fa_assembly.RAST.CDS.829_mRNA and bin10.fa_assembly.RAST.CDS.829) or (bin10.fa_assembly.RAST.CDS.830_mRNA and bin10.fa_assembly.RAST.CDS.830) | -
phosphate-transporting ATPase | H2O [cytosol] + ATP [cytosol] + Phosphate [extracellular space] -> ADP [cytosol] + 2 Phosphate [cytosol] + H+ [cytosol] | several | 7.3.2.1, 3.6.3.27 | (bin10.fa_assembly.RAST.CDS.889_mRNA and bin10.fa_assembly.RAST.CDS.888 and bin10.fa_assembly.RAST.CDS.887 and bin10.fa_assembly.RAST.CDS.887_mRNA and bin10.fa_assembly.RAST.CDS.890 and bin10.fa_assembly.RAST.CDS.889 and bin10.fa_assembly.RAST.CDS.890_mRNA and bin10.fa_assembly.RAST.CDS.888_mRNA) or (bin10.fa_assembly.RAST.CDS.1055_mRNA and bin10.fa_assembly.RAST.CDS.1055) | -
zinc transport via ABC system | H2O [cytosol] + ATP [cytosol] + Zn2+ [extracellular space] -> ADP [cytosol] + Phosphate [cytosol] + Zn2+ [cytosol] + H+ [cytosol] | several | 3.A.1.15.-, 7.2.2.s | bin10.fa_assembly.RAST.CDS.696_mRNA and bin10.fa_assembly.RAST.CDS.695 and bin10.fa_assembly.RAST.CDS.695_mRNA and bin10.fa_assembly.RAST.CDS.696 | -
Mercury (Hg+2) ABC transporter (periplasm) | H2O [cytosol] + ATP [cytosol] + Hg2+ [cytosol] -> ADP [cytosol] + Phosphate [cytosol] + H+ [cytosol] + Hg2+ [extracellular space] | several | - | bin10.fa_assembly.RAST.CDS.780 and bin10.fa_assembly.RAST.CDS.1556 | -
O2 transport via diffusion | O2 [extracellular space] -> O2 [cytosol] | several | - | - | -
enterobactin Fe(III) binding (spontaneous) | Enterobactin + fe3 <-> Fe-enterochlin | extracellular space | - | - | -
nitrite transport in via proton symport, reversible | H+ [extracellular space] + Nitrite [extracellular space] -> Nitrite [cytosol] + H+ [cytosol] | several | - | - | -
Chloride/proton antiport | H+ [cytosol] + 2 Cl- [extracellular space] -> H+ [extracellular space] + 2 Cl- [cytosol] | several | - | - | -

Subsystem: Inorganic Ion Transport and Metabolism